One subsystem of AGORA2 Klebsiella oxytoca 10 5243, a genome-scale metabolic model of Klebsiella oxytoca 10 5243, version 2.01: 9 reactions and 8 genes.
Reactions are grouped by the subsystem they have in other AGORA2 strains.

reaction | equation | compartment | EC | gene rule | PMID
Ferrochelatase, Cytosol | Fe2+ + Protoporphyrin => 2 proton + Protoheme | cytoplasm | - | HMPREF9687_RS25565 | -
Heme O synthase | Farnesyl diphosphate + Water + Protoheme => Heme O + Diphosphate | cytoplasm | 2.5.1.- | HMPREF9687_RS25910 | -
glutamate-1-semialdehyde aminotransferase | L-Glutamate 1-semialdehyde <=> 5-Amino-4-oxopentanoate | cytoplasm | 5.4.3.8 | HMPREF9687_RS04250 | -
Porphobilinogen Synthase | 2 5-Amino-4-oxopentanoate => 2 Water + proton + Porphobilinogen | cytoplasm | 4.2.1.24 | HMPREF9687_RS26395 | -
Hydroxymethylbilane Synthase | Water + 4 Porphobilinogen => Hydroxymethylbilane + 4 Ammonium | cytoplasm | 2.5.1.61, 4.3.1.8 | HMPREF9687_RS04845 | -
Uroporphyrinogen-Iii Synthase | Hydroxymethylbilane => Water + Uroporphyrinogen III | cytoplasm | 4.2.1.75 | HMPREF9687_RS04850 | -
Uroporphyrinogen Decarboxylase (Uroporphyrinogen Iii) | 4 proton + Uroporphyrinogen III => 4 Carbon dioxide + Coproporphyrinogen III | cytoplasm | 4.1.1.37 | HMPREF9687_RS00705 | -
Coproporphyrinogen Oxidase (O2 Required) | Coproporphyrinogen III + 2 proton + O2 => 2 Carbon dioxide + 2 Water + Protoporphyrinogen IX | cytoplasm | 1.3.3.3 | HMPREF9687_RS13075 | -
uroporphyrinogen decarboxylase (uroporphyrinogen I) | UroporphyrinogenI + 4 proton => 4 Carbon dioxide + Coproporphyrinogen I | cytoplasm | 4.1.1.37 | HMPREF9687_RS00705 | -

Subsystem: Heme synthesis